1080 (emmaatlls/git_repository_emma): Phosphate and sulfur
Organism: an organism or community that the file does not name
7 reactions and 1 gene.
The model file names no subsystems; reactions are grouped by the subsystem or pathway that their identifiers have in BiGG, VMH, KEGG or MetaCyc, so a group may be only a fragment of its pathway.

1. FMN dependent monooxygenase  ethanesulfonate (FDMO1)
   Ethanesulfonate + Flavin mononucleotide reduced C17H21N4O9P + O2 -> Acetaldehyde + FMN C17H19N4O9P + H2O + H+ + Sulfite  (cytosol)
   Genes: NOCFIE_02922

2. FMN dependent monooxygenase  butanesulfonate (FDMO2_1)
   Butanesulfonate + Flavin mononucleotide reduced C17H21N4O9P + O2 -> Butanal + FMN C17H19N4O9P + H2O + H+ + Sulfite  (cytosol)
   Genes: NOCFIE_02922

3. FMN dependent monooxygenase  hexanesulfonate (FDMO3_1)
   Flavin mononucleotide reduced C17H21N4O9P + Hexanesulfonate + O2 -> FMN C17H19N4O9P + H2O + H+ + Hexanal + Sulfite  (cytosol)
   Genes: NOCFIE_02922

4. FMN dependent monooxygenase  taurine (FDMO4_1)
   Flavin mononucleotide reduced C17H21N4O9P + O2 + Taurine -> Aminoacetaldehyde C2H5NO + FMN C17H19N4O9P + H2O + H+ + Sulfite  (cytosol)
   Genes: NOCFIE_02922

5. FMN dependent monooxygenase  sulfoacetate (FDMO5_1)
   Flavin mononucleotide reduced C17H21N4O9P + O2 + Sulfoacetate -> FMN C17H19N4O9P + Glyoxylate + H2O + H+ + Sulfite  (cytosol)
   Genes: NOCFIE_02922

6. FMN dependent monooxygenase  isethionate (FDMO6_1)
   Flavin mononucleotide reduced C17H21N4O9P + Isethionate + O2 -> FMN C17H19N4O9P + Glycolaldehyde + H2O + H+ + Sulfite  (cytosol)
   Genes: NOCFIE_02922

7. FmnRD dependent monooxygenase  methanesulfonate (FDMO_1)
   Flavin mononucleotide reduced C17H21N4O9P + Methanesulfonate + O2 -> Formaldehyde + FMN C17H19N4O9P + H2O + H+ + Sulfite  (cytosol)
   Genes: NOCFIE_02922